Aminoacyl-tRNA biosynthesis - Synechocystis sp. LKSZ1
KEGG pathway syns00970
Organism: Synechocystis sp. LKSZ1 (Prokaryotes > Bacteria > Cyanobacteriota > Synechocystis)
Derived from the reference map by orthology, which does not show that the pathway is active here.
Only part of this genome's gene assignments is listed here.
Class: Genetic Information Processing > Translation

[Reactions]
- L-Alanine => L-Alanyl-tRNA. ATP + L-Alanine + tRNA(Ala) <=> AMP + Diphosphate + L-Alanyl-tRNA (R03038, EC 6.1.1.7). Catalysed by alanyl-tRNA synthetase: alaS (OLK001_21570).
- L-Arginine => L-Arginyl-tRNA(Arg). ATP + L-Arginine + tRNA(Arg) <=> AMP + Diphosphate + L-Arginyl-tRNA(Arg) (R03646, EC 6.1.1.19). Catalysed by arginyl-tRNA synthetase: argS (OLK001_29040).
- L-Asparagine => L-Asparaginyl-tRNA(Asn). ATP + L-Asparagine + tRNA(Asn) <=> AMP + Diphosphate + L-Asparaginyl-tRNA(Asn) (R03648, EC 6.1.1.22). Catalysed by asparaginyl-tRNA synthetase: asnS (OLK001_31670).
- Glycine => Glycyl-tRNA(Gly). ATP + Glycine + tRNA(Gly) <=> AMP + Diphosphate + Glycyl-tRNA(Gly) (R03654, EC 6.1.1.14). Catalysed by glycyl-tRNA synthetase alpha chain: glyQ (OLK001_30670); glycyl-tRNA synthetase beta chain: glyS (OLK001_27870).
- L-Histidine => L-Histidyl-tRNA(His). ATP + L-Histidine + tRNA(His) <=> AMP + Diphosphate + L-Histidyl-tRNA(His) (R03655, EC 6.1.1.21). Catalysed by histidyl-tRNA synthetase: hisS_1 (OLK001_00420).
- L-Isoleucine => L-Isoleucyl-tRNA(Ile). ATP + L-Isoleucine + tRNA(Ile) <=> AMP + Diphosphate + L-Isoleucyl-tRNA(Ile) (R03656, EC 6.1.1.5). Catalysed by isoleucyl-tRNA synthetase: ileS (OLK001_01870).
- L-Leucine => L-Leucyl-tRNA. ATP + L-Leucine + tRNA(Leu) <=> AMP + Diphosphate + L-Leucyl-tRNA (R03657, EC 6.1.1.4). Catalysed by leucyl-tRNA synthetase: leuS (OLK001_10400).
- L-Lysine => L-Lysyl-tRNA. ATP + L-Lysine + tRNA(Lys) <=> AMP + Diphosphate + L-Lysyl-tRNA (R03658, EC 6.1.1.6). Catalysed by lysyl-tRNA synthetase, class II: lysS (OLK001_14850).
- L-Methionine => L-Methionyl-tRNA. ATP + L-Methionine + tRNA(Met) <=> AMP + Diphosphate + L-Methionyl-tRNA (R03659, EC 6.1.1.10). Catalysed by methionyl-tRNA synthetase: metS (OLK001_27500).
- L-Phenylalanine => L-Phenylalanyl-tRNA(Phe). ATP + L-Phenylalanine + tRNA(Phe) <=> AMP + Diphosphate + L-Phenylalanyl-tRNA(Phe) (R03660, EC 6.1.1.20). Catalysed by phenylalanyl-tRNA synthetase beta chain: pheT (OLK001_20280).
- L-Threonine => L-Threonyl-tRNA(Thr). ATP + L-Threonine + tRNA(Thr) <=> AMP + Diphosphate + L-Threonyl-tRNA(Thr) (R03663, EC 6.1.1.3). Catalysed by threonyl-tRNA synthetase: thrS (OLK001_21680).
- L-Tryptophan => L-Tryptophanyl-tRNA(Trp). ATP + L-Tryptophan + tRNA(Trp) <=> AMP + Diphosphate + L-Tryptophanyl-tRNA(Trp) (R03664, EC 6.1.1.2). Catalysed by tryptophanyl-tRNA synthetase: trpS (OLK001_30390).
- L-Valine => L-Valyl-tRNA(Val). ATP + L-Valine + tRNA(Val) <=> AMP + Diphosphate + L-Valyl-tRNA(Val) (R03665, EC 6.1.1.9). Catalysed by valyl-tRNA synthetase: valS (OLK001_14310).
- L-Aspartate => L-Aspartyl-tRNA(Asp). tRNA(Asp) + L-Aspartate + ATP <=> L-Aspartyl-tRNA(Asp) + Diphosphate + AMP (R05577, EC 6.1.1.12). Catalysed by aspartyl-tRNA synthetase: aspS (OLK001_15160).

[Other genes on the map]
- OLK001_t00270: tRNA-Asn [K14220]
- OLK001_t00190: tRNA-Phe [K14231]
- OLK001_t00150: tRNA-Tyr [K14236]
